One subsystem of iCN718 strain model 470.1865, a genome-scale metabolic model of Acinetobacter baumannii strain 470.1865: 18 reactions and 16 genes.

1. L-aspartate oxidase, EC 1.5.99
   L-Aspartate + Fumarate → H+ + Iminoaspartate + Succinate  (cytosol)
   Genes: ABAYE0935

2. Quinolinate synthase, EC 2.5.1.72
   Dihydroxyacetone phosphate + Iminoaspartate → 2 H2O + Phosphate + Quinolinate  (cytosol)
   Genes: ABAYE3104

3. Nicotinate-nucleotide diphosphorylase (carboxylating), EC 2.4.2.19
   2 H+ + 5-Phospho-alpha-D-ribose 1-diphosphate + Quinolinate → CO2 + Nicotinate D-ribonucleotide + Diphosphate  (cytosol)
   Genes: ABAYE3823

4. 5'-nucleotidase, EC 3.1.3.-, 3.1.3.5
   H2O + Nicotinate D-ribonucleotide → Nicotinate D-ribonucleoside + Phosphate  (cytosol)
   Genes: ABAYE1047 or ABAYE1886

5. NAPRTase (rev), EC 2.4.2.11
   Nicotinate D-ribonucleotide + Diphosphate → H+ + Nicotinate + 5-Phospho-alpha-D-ribose 1-diphosphate  (cytosol)
   Genes: ABAYE0102

6. Nicotinate-nucleotide adenylyltransferase, EC 2.7.7.1, 2.7.7.18
   ATP C10H12N5O13P3 + H+ + Nicotinate D-ribonucleotide → Deamino-NAD+ + Diphosphate  (cytosol)
   Genes: ABAYE0916 or ABAYE0916

7. Nicotinate-mononucleotide adenylyltransferase, EC 6.3.5.1
   ATP C10H12N5O13P3 + Deamino-NAD+ + L-Glutamine + H2O → AMP C10H12N5O7P + L-Glutamate + H+ + NAD+ + Diphosphate  (cytosol)
   Genes: ABAYE2955

8. Deamino-NAD+ nucleotidohydrolase, EC 3.6.1.22, 3.6.1.9
   Deamino-NAD+ + H2O ⇌ AMP C10H12N5O7P + 2 H+ + Nicotinate D-ribonucleotide  (cytosol)
   Genes: ABAYE2666

9. L-aspartate oxidase, EC 1.4.1.21
   L-Aspartate + NAD+ ⇌ 2 H+ + Iminoaspartate + NADH  (cytosol)
   Genes: ABAYE2838

10. L-aspartate oxidase, EC 1.4.1.21
   L-Aspartate + NADP+ ⇌ 2 H+ + Iminoaspartate + NADPH  (cytosol)
   Genes: ABAYE2838

11. L-aspartate oxidase, EC 1.4.3.16
   L-Aspartate + O2 → Hydrogen peroxide + H+ + Iminoaspartate  (cytosol)
   Genes: ABAYE0935

12. Nicotinamidase, EC 3.5.1.19
   H2O + Nicotinamide → Nicotinate + Ammonium  (cytosol)
   Genes: ABAYE0059

13. NAD kinase, EC 2.7.1.23
   ATP C10H12N5O13P3 + NAD+ → ADP C10H12N5O10P2 + H+ + NADP+  (cytosol)
   Genes: ABAYE1199

14. NAD(P) transhydrogenase, EC 1.6.1.1
   2 H+ [extracellular space] + NADH [cytosol] + NADP+ [cytosol] → 2 H+ [cytosol] + NAD+ [cytosol] + NADPH [cytosol]
   Genes: ABAYE1147

15. NAD diphosphatase, EC 3.6.1.22, 3.6.1.9
   H2O + NAD+ → AMP C10H12N5O7P + 2 H+ + NMN C11H14N2O8P  (cytosol)
   Genes: ABAYE2666

16. Nicotinamide ribonucleotide phosphohydrolase, EC 3.1.3.-, 3.1.3.5
   H2O + NMN C11H14N2O8P → Phosphate + N Ribosylnicotinamide C11H15N2O5  (cytosol)
   Genes: ABAYE1047 or ABAYE1886

17. Nicotinamide-nucleotide adenylyltransferase, EC 2.7.7.1, 2.7.7.18
   ATP C10H12N5O13P3 + H+ + NMN C11H14N2O8P → NAD+ + Diphosphate  (cytosol)
   Genes: ABAYE0916 or ABAYE0916

18. THD1
   NADH + NADP+ → H+ + NAD+ + NADPH  (cytosol)
   Genes: ABAYE3191 and ABAYE3192 and ABAYE3193 Closed in the default model.

Subsystem: Nicotinate and nicotinamide metabolism